Cardiolipin Biosynthesis CL(10:0/i-16:0/i-19:0/i-24:0) (SMP0605164)

Organism: Rattus norvegicus
Category: Metabolite Pathway / Metabolic
Propagated by homology from SMP0181862

Description:
Cardiolipin (CL) is an important component of the inner mitochondrial membrane where it constitutes about 20% of the total lipid composition. It is essential for the optimal function of numerous enzymes that are involved in mitochondrial energy metabolism (Wikipedia). Cardiolipin biosynthesis occurs mainly in the mitochondria, but there also exists an alternative synthesis route for CDP-diacylglycerol that takes place in the endoplasmic reticulum. This second route may supplement this pathway. All membrane-localized enzymes are coloured dark green in the image. First, dihydroxyacetone phosphate (or glycerone phosphate) from glycolysis is used by the cytosolic enzyme glycerol-3-phosphate dehydrogenase [NAD(+)] to synthesize sn-glycerol 3-phosphate. Second, the mitochondrial outer membrane enzyme glycerol-3-phosphate acyltransferase esterifies an acyl-group to the sn-1 position of sn-glycerol 3-phosphate to form 1-acyl-sn-glycerol 3-phosphate (lysophosphatidic acid or LPA). Third, the enzyme 1-acyl-sn-glycerol-3-phosphate acyltransferase converts LPA into phosphatidic acid (PA or 1,2-diacyl-sn-glycerol 3-phosphate) by esterifying an acyl-group to the sn-2 position of the glycerol backbone. PA is then transferred to the inner mitochondrial membrane to continue cardiolipin synthesis. Fourth, magnesium-dependent phosphatidate cytidylyltransferase catalyzes the conversion of PA into CDP-diacylglycerol. Fifth, CDP-diacylglycerol--glycerol-3-phosphate 3-phosphatidyltransferase synthesizes phosphatidylglycerophosphate (PGP). Sixth, phosphatidylglycerophosphatase and protein-tyrosine phosphatase dephosphorylates PGP to form phosphatidylglycerol (PG). Last, cardiolipin synthase catalyzes the synthesis of cardiolipin by transferring a phosphatidyl group from a second CDP-diacylglycerol to PG. It requires a divalent metal cation cofactor.

References:
PMID 15057822, PMID 22673903, PMID 15489334, PMID 15632090